# Virion - Hepatitis viruses - Oryza sativa japonica (Japanese rice) (RAPDB)
KEGG pathway dosa03272
Organism: Oryza sativa japonica (Japanese rice) (RAPDB) (Eukaryotes > Plants > Monocots > Grass family)
The steps and any description are KEGG's general ones. This genome's genes are matched to them by orthology.
Class: Genetic Information Processing > Information processing in viruses

Genes
  Os02g0290600: Peptidase S9B, dipeptidylpeptidase IV N-terminal domain containing protein [K01278; EC 3.4.14.5]
  Os02g0638400: BRO1 domain containing protein [K12200]
  Os10g0495300: BRO1 domain containing protein [K12200]
  Os06g0643300: Development protein-like protein [K12197]
  Os06g0608500: Snf7 family protein [K12194]
  Os09g0267600: Snf7 family protein [K12194]
  Os11g0123500: Snf7 family protein [K12194]
  Os12g0121400: Snf7 family protein [K12194]
  Os01g0286000: Snf7 family protein [K15053]
  Os01g0141100: Similar to Salt-induced AAA-Type ATPase [K12196]
  Os02g0833300: Tumour susceptibility gene 101 family protein [K12183]
